One subsystem of AGORA2 Escherichia coli EC1850, a genome-scale metabolic model of Escherichia coli EC1850, version 2.01: 13 reactions and 8 genes.

reaction | equation | compartment | EC | gene rule | PMID
N-Acetyl-D-galactosaminyl-(N-acetylneuraminyl)-D-galactosyl-D-glucosylceramide Hydrolase | N-Acetyl-D-galactosaminyl-1,4-beta-N-acetylneuraminyl-2,3-alpha-D- galactosyl-1,4-beta-D-glucosylceramide + H2O ⇌ N-acetylneuraminate + GA2 | cytosol | - | WP_000871478.1 | -
(N-Acetylneuraminyl)-D-galactosyl-D-glucosylceramide hydrolase | beta-D-Galactosyl-1,4-beta-D-glucosylceramide + N-acetylneuraminate ⇌ alpha-N-acetylneuraminosyl-(2->3)-beta-D-galactosyl-(1->4)-beta-D-glucosylceramide(1-) + H2O | cytosol | - | WP_000871478.1 | -
beta-D-Galactosyl-1,4-beta-D-glucosylceramide galactohydrolase | beta-D-Galactosyl-1,4-beta-D-glucosylceramide + H2O ⇌ D-Galactose + D-glucosyl-N-acylsphingosine | cytosol | - | BB97_RS22915 or WP_000177947.1 | -
beta-D-Galactosyl-1,4-beta-D-glucosylceramide galactohydrolase | beta-D-Galactosyl-1,4-beta-D-glucosylceramide + H2O ⇌ beta D-Galactose + D-glucosyl-N-acylsphingosine | cytosol | - | WP_000177947.1 or BB97_RS22915 | -
Phosphatidate Phosphatase | ceramide 1-phosphate(2-) + H2O → N-acylsphingosine + phosphate | cytosol | 3.1.3.4 | WP_001302045.1 | -
Sphingomyelin Synthase (Homo Sapiens) | N-acylsphingosine + Phosphatidylcholine → diglyceride + sphingomyelin betaine | cytosol | - | WP_000461646.1 | -
Sphingomyelin Phosphodiesterase | H2O + sphingomyelin betaine → choline phosphate(1-) + N-acylsphingosine + H+ | cytosol | 3.1.4.12 | BB97_RS00515 | -
S-Adenosyl-L-Methionine:Phosphodimethylethanolamine N-Methyltransferase | Phosphodimethylethanolamine + S-Adenosyl-L-methionine ⇌ S-Adenosyl-L-homocysteine + choline phosphate(1-) | cytosol | 2.1.1.103 | WP_000139113.1 | -
S-Adenosyl-L-Methionine:Methylethanolamine Phosphate N-Methyltransferase | N-methylethanolaminium phosphate(1-) + S-Adenosyl-L-methionine ⇌ Phosphodimethylethanolamine + S-Adenosyl-L-homocysteine + 2 H+ | cytosol | 2.1.1.103 | WP_000139113.1 | -
Phosphatidate Phosphatase | H2O + sphingosine 1-phosphate(1-) → phosphate + sphingosine(1+) | cytosol | 3.1.3.4 | WP_001302045.1 | -
Sialidase, Cytosol (Neu2) | N-acetylneuraminosyl-D-galactosyl-N-acetyl-D-galactosaminyl-(N-acetylneuraminosyl)-D-galactosyl-D-glucosylceramide dianion + H2O → N-acetylneuraminate + ganglioside GM1 | cytosol | - | WP_000871478.1 | -
Serine C-Palmitoyltransferase | H+ + Palmitoyl-CoA (n-C16:0CoA) + L-serine → (2S)-1-hydroxy-3-oxooctadecan-2-aminium + CO2 + CoA | cytosol | 2.3.1.50 | WP_000184851.1 | -
3-Sn-Phosphatidate Phosphohydrolase Sphingolipid Metabolism | H2O + (2S,3R)-2-azaniumyl-3-hydroxyoctadecyl phosphate → phosphate + sphinganine(1+) | cytosol | 3.1.3.4 | WP_001302045.1 | -

Genes: WP_000871478.1, BB97_RS22915, WP_000177947.1, WP_001302045.1, BB97_RS00515, WP_000184851.1, WP_000461646.1, WP_000139113.1

Subsystem: Sphingolipid metabolism